Lactobacillus gasseri JV-V03 (Tjmoutinho/Lactobacillus): Terpenoid backbone biosynthesis
Organism: Lactobacillus gasseri
9 reactions and 9 genes.
The model file names no subsystems; reactions are grouped by the subsystem or pathway that their identifiers have in BiGG, VMH, KEGG or MetaCyc, so a group may be only a fragment of its pathway.

- ATP + Mevalonic acid <=> ADP + H+ + 5-phosphomevalonate in the cytosol. ATP:(R)-mevalonate 5-phosphotransferase (EC 2.7.1.36), encoded by 525326_._3_._peg_._698 or 525326_._3_._peg_._1592.
- ATP + H+ + 5-phosphomevalonate <=> ADP + 5-diphosphomevalonate in the cytosol. ATP:(R)-5-phosphomevalonate phosphotransferase (EC 2.7.4.2), encoded by 525326_._3_._peg_._700.
- ATP + 5-diphosphomevalonate => ADP + Phosphate + CO2 + Isopentenyldiphosphate in the cytosol. ATP:(R)-5-diphosphomevalonate carboxy-lyase (adding ATP; isopentenyl-diphosphate-forming) (EC 4.1.1.33), encoded by 525326_._3_._peg_._699.
- Isopentenyldiphosphate + Farnesyldiphosphate => PPi + H+ + Geranylgeranyl diphosphate in the cytosol. trans,trans-Farnesyl-diphosphate:isopentenyl-diphosphate farnesyltranstransferase (EC 2.5.1.29), encoded by 525326_._3_._peg_._1257.
- Isopentenyldiphosphate <=> DMAPP in the cytosol. Isopentenyl-diphosphate delta3-delta2-isomerase (EC 5.3.3.2), encoded by 525326_._3_._peg_._701.
- Isopentenyldiphosphate + DMAPP => PPi + H+ + Geranyldiphosphate in the cytosol. Dimethylallyl-diphosphate:isopentenyl-diphosphate (EC 2.5.1.1), encoded by 525326_._3_._peg_._919.
- Isopentenyldiphosphate + Geranyldiphosphate => PPi + H+ + Farnesyldiphosphate in the cytosol. Geranyl-diphosphate:isopentenyl-diphosphate geranyltrans-transferase (EC 2.5.1.10), encoded by 525326_._3_._peg_._919 or 525326_._3_._peg_._919.
- 8 Isopentenyldiphosphate + Farnesyldiphosphate <=> 8 PPi + 8 H+ + Bactoprenyl diphosphate in the cytosol. Undecaprenyl diphosphate synthase (EC 2.5.1.31), encoded by 525326_._3_._peg_._868.
- 2 NAD + CoA + Mevalonic acid <=> 2 NADH + 2 H+ + HMG-CoA in the cytosol. (R)-Mevalonate:NAD+ oxidoreductase (CoA-acetylating) (EC 1.1.1.88), encoded by 525326_._3_._peg_._197.

Genes: 525326_._3_._peg_._1257, 525326_._3_._peg_._701, 525326_._3_._peg_._699, 525326_._3_._peg_._698, 525326_._3_._peg_._1592, 525326_._3_._peg_._197, 525326_._3_._peg_._919, 525326_._3_._peg_._700, 525326_._3_._peg_._868